One subsystem of JX_bin_13_pep (JianfengLiu1/Biohydrogen_GEMs_iMeta), a genome-scale metabolic model of an organism or community that the file does not name: 16 reactions.
The model file names no subsystems; reactions are grouped by the subsystem or pathway that their identifiers have in BiGG, VMH, KEGG or MetaCyc, so a group may be only a fragment of its pathway.

reaction | equation | compartment | EC | gene rule | PMID
Hydrogen peroxide transport via diffusion (external) | Hydrogen peroxide [extracellular space] <=> Hydrogen peroxide [periplasm] | several | - | none (spontaneous) | -
H2O transport via diffusion (extracellular to periplasm) | H2O [extracellular space] <=> H2O [periplasm] | several | - | none (spontaneous) | -
Methanol transport via diffusion (extracellular to periplasm) | Methanol [extracellular space] <=> Methanol [periplasm] | several | - | none (spontaneous) | -
Ammonia transport via diffusion (extracellular to periplasm) | Ammonium [extracellular space] <=> Ammonium [periplasm] | several | - | none (spontaneous) | -
Oxygen transport via diffusion (extracellular to periplasm) | O2 [extracellular space] <=> O2 [periplasm] | several | - | none (spontaneous) | -
Boundary reactions, extracellular space, both ways: D-Alanyl-D-alanine; Cadmium; Cytosine; Copper; Decanoate (n-C10:0); Hexanoate (n-C6:0); Nitrite; Octanoate (n-C8:0); Putrescine; Spermidine; Sucrose.

Subsystem: Transport, Outer Membrane Porin